One subsystem of Model Exported from COBRA Toolbox (emilpaulitz/PCM), a genome-scale metabolic model of an organism or community that the file does not name: 1231 reactions and 67 genes (part 16 of 46).

- 2 H2O, water [chloroplast] + 4 H+, proton [chloroplast] + 4 Photon [chloroplast] + 2 Plastoquinone-9 [chloroplast] + 0.0101535 prot_G00236 [chloroplast] + 0.00851752 prot_G00247 [chloroplast] + 0.0043989 prot_G00294 [chloroplast] + 0.00585607 prot_G00357 [chloroplast] + 0.00411388 prot_G00602 [chloroplast] + 0.00354605 prot_G00645 [chloroplast] + 0.00334461 prot_G00899 [chloroplast] + 0.00747528 prot_G01087 [chloroplast] + 0.0106338 prot_G01424 [chloroplast] + 0.0170967 prot_G01606 [chloroplast] + 0.0118793 prot_G01693 [chloroplast] + 0.0033811 prot_G01701 [chloroplast] + 0.0266649 prot_G01722 [chloroplast] + 0.0144323 prot_P56761 [chloroplast] + 0.00342562 prot_P56779 [chloroplast] + 0.00150243 prot_P56781 [chloroplast] + 0.0025454 prot_P56782 [chloroplast] + 0.00239724 prot_P56790 [chloroplast] + 0.00163125 prot_P60129 [chloroplast] + 0.00139477 prot_P61839 [chloroplast] + 0.00161446 prot_P62095 [chloroplast] + 0.00152104 prot_P62100 [chloroplast] + 0.00138054 prot_P62109 [chloroplast] + 0.00172321 prot_P62113 [chloroplast] -> O2, oxygen [chloroplast] + 4 H+, proton [thylakoidLumen] + 2 Plastoquinol-9 [chloroplast]. photosystem II (EC 1.10.3.9), encoded by ATSah_0_CG10620 and ATSah_0_CG10890 and ATSah_0_CG11090 and ATSah_0_CG11420 and ATSah_0_1G15510 and ATSah_0_1G42560 and ATSah_0_1G60130 and ATSah_0_1G70900 and ATSah_0_2G15380 and ATSah_0_2G30860 and ATSah_0_3G30240 and ATSah_0_4G14820 and ATSah_0_5G64760 and AtCg00070 and AtCg00080 and AtCg00220 and AtCg00270 and AtCg00300 and AtCg00550 and AtCg00560 and AtCg00570 and AtCg00580 and AtCg00690 and AtCg00700.
- 2 H2O, water [chloroplast] + 4 H+, proton [chloroplast] + 4 Photon [chloroplast] + 2 Plastoquinone-9 [chloroplast] + 0.0101535 prot_G00236 [chloroplast] + 0.00851752 prot_G00247 [chloroplast] + 0.0043989 prot_G00294 [chloroplast] + 0.00585607 prot_G00357 [chloroplast] + 0.00411388 prot_G00602 [chloroplast] + 0.00354605 prot_G00645 [chloroplast] + 0.00334461 prot_G00899 [chloroplast] + 0.00721216 prot_G00996 [chloroplast] + 0.0106338 prot_G01424 [chloroplast] + 0.0033811 prot_G01591 [chloroplast] + 0.0266649 prot_G01623 [chloroplast] + 0.0170967 prot_G01637 [chloroplast] + 0.0118793 prot_G01719 [chloroplast] + 0.0144323 prot_P56761 [chloroplast] + 0.00342562 prot_P56779 [chloroplast] + 0.00150243 prot_P56781 [chloroplast] + 0.0025454 prot_P56782 [chloroplast] + 0.00239724 prot_P56790 [chloroplast] + 0.00163125 prot_P60129 [chloroplast] + 0.00139477 prot_P61839 [chloroplast] + 0.00161446 prot_P62095 [chloroplast] + 0.00152104 prot_P62100 [chloroplast] + 0.00138054 prot_P62109 [chloroplast] + 0.00172321 prot_P62113 [chloroplast] -> O2, oxygen [chloroplast] + 4 H+, proton [thylakoidLumen] + 2 Plastoquinol-9 [chloroplast]. photosystem II (EC 1.10.3.9), encoded by ATSah_0_CG10560 and ATSah_0_CG10980 and ATSah_0_CG10990 and ATSah_0_CG11620 and ATSah_0_1G15510 and ATSah_0_1G42560 and ATSah_0_1G60130 and ATSah_0_1G70900 and ATSah_0_2G15380 and ATSah_0_2G30860 and ATSah_0_3G30240 and ATSah_0_4G29200 and ATSah_0_5G64760 and AtCg00070 and AtCg00080 and AtCg00220 and AtCg00270 and AtCg00300 and AtCg00550 and AtCg00560 and AtCg00570 and AtCg00580 and AtCg00690 and AtCg00700.
- 2 H2O, water [chloroplast] + 4 H+, proton [chloroplast] + 4 Photon [chloroplast] + 2 Plastoquinone-9 [chloroplast] + 0.0101535 prot_G00236 [chloroplast] + 0.00851752 prot_G00247 [chloroplast] + 0.0043989 prot_G00294 [chloroplast] + 0.00585607 prot_G00357 [chloroplast] + 0.00411388 prot_G00602 [chloroplast] + 0.00354605 prot_G00645 [chloroplast] + 0.00334461 prot_G00899 [chloroplast] + 0.00747528 prot_G01087 [chloroplast] + 0.0106338 prot_G01424 [chloroplast] + 0.0033811 prot_G01673 [chloroplast] + 0.0118793 prot_G01693 [chloroplast] + 0.0170967 prot_G01712 [chloroplast] + 0.0266649 prot_G01722 [chloroplast] + 0.0144323 prot_P56761 [chloroplast] + 0.00342562 prot_P56779 [chloroplast] + 0.00150243 prot_P56781 [chloroplast] + 0.0025454 prot_P56782 [chloroplast] + 0.00239724 prot_P56790 [chloroplast] + 0.00163125 prot_P60129 [chloroplast] + 0.00139477 prot_P61839 [chloroplast] + 0.00161446 prot_P62095 [chloroplast] + 0.00152104 prot_P62100 [chloroplast] + 0.00138054 prot_P62109 [chloroplast] + 0.00172321 prot_P62113 [chloroplast] -> O2, oxygen [chloroplast] + 4 H+, proton [thylakoidLumen] + 2 Plastoquinol-9 [chloroplast]. photosystem II (EC 1.10.3.9), encoded by ATSah_0_CG10620 and ATSah_0_CG10880 and ATSah_0_CG11100 and ATSah_0_CG11420 and ATSah_0_1G15510 and ATSah_0_1G42560 and ATSah_0_1G60130 and ATSah_0_1G70900 and ATSah_0_2G15380 and ATSah_0_2G30860 and ATSah_0_3G30240 and ATSah_0_4G14820 and ATSah_0_5G64760 and AtCg00070 and AtCg00080 and AtCg00220 and AtCg00270 and AtCg00300 and AtCg00550 and AtCg00560 and AtCg00570 and AtCg00580 and AtCg00690 and AtCg00700.
- 2 H2O, water [chloroplast] + 4 H+, proton [chloroplast] + 4 Photon [chloroplast] + 2 Plastoquinone-9 [chloroplast] + 0.0101535 prot_G00236 [chloroplast] + 0.00851752 prot_G00247 [chloroplast] + 0.0043989 prot_G00294 [chloroplast] + 0.00585607 prot_G00357 [chloroplast] + 0.00411388 prot_G00602 [chloroplast] + 0.00354605 prot_G00645 [chloroplast] + 0.00334461 prot_G00899 [chloroplast] + 0.00747528 prot_G01087 [chloroplast] + 0.0106338 prot_G01424 [chloroplast] + 0.0170967 prot_G01606 [chloroplast] + 0.0033811 prot_G01673 [chloroplast] + 0.0118793 prot_G01719 [chloroplast] + 0.0266649 prot_G01748 [chloroplast] + 0.0144323 prot_P56761 [chloroplast] + 0.00342562 prot_P56779 [chloroplast] + 0.00150243 prot_P56781 [chloroplast] + 0.0025454 prot_P56782 [chloroplast] + 0.00239724 prot_P56790 [chloroplast] + 0.00163125 prot_P60129 [chloroplast] + 0.00139477 prot_P61839 [chloroplast] + 0.00161446 prot_P62095 [chloroplast] + 0.00152104 prot_P62100 [chloroplast] + 0.00138054 prot_P62109 [chloroplast] + 0.00172321 prot_P62113 [chloroplast] -> O2, oxygen [chloroplast] + 4 H+, proton [thylakoidLumen] + 2 Plastoquinol-9 [chloroplast]. photosystem II (EC 1.10.3.9), encoded by ATSah_0_CG10210 and ATSah_0_CG11090 and ATSah_0_CG11100 and ATSah_0_CG11620 and ATSah_0_1G15510 and ATSah_0_1G42560 and ATSah_0_1G60130 and ATSah_0_1G70900 and ATSah_0_2G15380 and ATSah_0_2G30860 and ATSah_0_3G30240 and ATSah_0_4G14820 and ATSah_0_5G64760 and AtCg00070 and AtCg00080 and AtCg00220 and AtCg00270 and AtCg00300 and AtCg00550 and AtCg00560 and AtCg00570 and AtCg00580 and AtCg00690 and AtCg00700.
- 2 H2O, water [chloroplast] + 4 H+, proton [chloroplast] + 4 Photon [chloroplast] + 2 Plastoquinone-9 [chloroplast] + 0.0101535 prot_G00236 [chloroplast] + 0.00851752 prot_G00247 [chloroplast] + 0.0043989 prot_G00294 [chloroplast] + 0.00585607 prot_G00357 [chloroplast] + 0.00411388 prot_G00602 [chloroplast] + 0.00354605 prot_G00645 [chloroplast] + 0.00334461 prot_G00899 [chloroplast] + 0.00747528 prot_G01087 [chloroplast] + 0.0106338 prot_G01424 [chloroplast] + 0.0033811 prot_G01591 [chloroplast] + 0.0170967 prot_G01637 [chloroplast] + 0.0118793 prot_G01693 [chloroplast] + 0.0266649 prot_G01722 [chloroplast] + 0.0144323 prot_P56761 [chloroplast] + 0.00342562 prot_P56779 [chloroplast] + 0.00150243 prot_P56781 [chloroplast] + 0.0025454 prot_P56782 [chloroplast] + 0.00239724 prot_P56790 [chloroplast] + 0.00163125 prot_P60129 [chloroplast] + 0.00139477 prot_P61839 [chloroplast] + 0.00161446 prot_P62095 [chloroplast] + 0.00152104 prot_P62100 [chloroplast] + 0.00138054 prot_P62109 [chloroplast] + 0.00172321 prot_P62113 [chloroplast] -> O2, oxygen [chloroplast] + 4 H+, proton [thylakoidLumen] + 2 Plastoquinol-9 [chloroplast]. photosystem II (EC 1.10.3.9), encoded by ATSah_0_CG10620 and ATSah_0_CG10980 and ATSah_0_CG10990 and ATSah_0_CG11420 and ATSah_0_1G15510 and ATSah_0_1G42560 and ATSah_0_1G60130 and ATSah_0_1G70900 and ATSah_0_2G15380 and ATSah_0_2G30860 and ATSah_0_3G30240 and ATSah_0_4G14820 and ATSah_0_5G64760 and AtCg00070 and AtCg00080 and AtCg00220 and AtCg00270 and AtCg00300 and AtCg00550 and AtCg00560 and AtCg00570 and AtCg00580 and AtCg00690 and AtCg00700.
- 2 H2O, water [chloroplast] + 4 H+, proton [chloroplast] + 4 Photon [chloroplast] + 2 Plastoquinone-9 [chloroplast] + 0.0101535 prot_G00236 [chloroplast] + 0.00851752 prot_G00247 [chloroplast] + 0.0043989 prot_G00294 [chloroplast] + 0.00585607 prot_G00357 [chloroplast] + 0.00411388 prot_G00602 [chloroplast] + 0.00354605 prot_G00645 [chloroplast] + 0.00334461 prot_G00899 [chloroplast] + 0.00747528 prot_G01087 [chloroplast] + 0.0106338 prot_G01424 [chloroplast] + 0.0033811 prot_G01701 [chloroplast] + 0.0170967 prot_G01712 [chloroplast] + 0.0118793 prot_G01719 [chloroplast] + 0.0266649 prot_G01722 [chloroplast] + 0.0144323 prot_P56761 [chloroplast] + 0.00342562 prot_P56779 [chloroplast] + 0.00150243 prot_P56781 [chloroplast] + 0.0025454 prot_P56782 [chloroplast] + 0.00239724 prot_P56790 [chloroplast] + 0.00163125 prot_P60129 [chloroplast] + 0.00139477 prot_P61839 [chloroplast] + 0.00161446 prot_P62095 [chloroplast] + 0.00152104 prot_P62100 [chloroplast] + 0.00138054 prot_P62109 [chloroplast] + 0.00172321 prot_P62113 [chloroplast] -> O2, oxygen [chloroplast] + 4 H+, proton [thylakoidLumen] + 2 Plastoquinol-9 [chloroplast]. photosystem II (EC 1.10.3.9), encoded by ATSah_0_CG10620 and ATSah_0_CG10880 and ATSah_0_CG10890 and ATSah_0_CG11620 and ATSah_0_1G15510 and ATSah_0_1G42560 and ATSah_0_1G60130 and ATSah_0_1G70900 and ATSah_0_2G15380 and ATSah_0_2G30860 and ATSah_0_3G30240 and ATSah_0_4G14820 and ATSah_0_5G64760 and AtCg00070 and AtCg00080 and AtCg00220 and AtCg00270 and AtCg00300 and AtCg00550 and AtCg00560 and AtCg00570 and AtCg00580 and AtCg00690 and AtCg00700.
- 2 H2O, water [chloroplast] + 4 H+, proton [chloroplast] + 4 Photon [chloroplast] + 2 Plastoquinone-9 [chloroplast] + 0.0101535 prot_G00236 [chloroplast] + 0.00851752 prot_G00247 [chloroplast] + 0.0043989 prot_G00294 [chloroplast] + 0.00585607 prot_G00357 [chloroplast] + 0.00411388 prot_G00602 [chloroplast] + 0.00354605 prot_G00645 [chloroplast] + 0.00334461 prot_G00899 [chloroplast] + 0.00747528 prot_G01087 [chloroplast] + 0.0106338 prot_G01424 [chloroplast] + 0.0266649 prot_G01579 [chloroplast] + 0.0033811 prot_G01591 [chloroplast] + 0.0170967 prot_G01606 [chloroplast] + 0.0118793 prot_G01693 [chloroplast] + 0.0144323 prot_P56761 [chloroplast] + 0.00342562 prot_P56779 [chloroplast] + 0.00150243 prot_P56781 [chloroplast] + 0.0025454 prot_P56782 [chloroplast] + 0.00239724 prot_P56790 [chloroplast] + 0.00163125 prot_P60129 [chloroplast] + 0.00139477 prot_P61839 [chloroplast] + 0.00161446 prot_P62095 [chloroplast] + 0.00152104 prot_P62100 [chloroplast] + 0.00138054 prot_P62109 [chloroplast] + 0.00172321 prot_P62113 [chloroplast] -> O2, oxygen [chloroplast] + 4 H+, proton [thylakoidLumen] + 2 Plastoquinol-9 [chloroplast]. photosystem II (EC 1.10.3.9), encoded by ATSah_0_CG10480 and ATSah_0_CG10990 and ATSah_0_CG11090 and ATSah_0_CG11420 and ATSah_0_1G15510 and ATSah_0_1G42560 and ATSah_0_1G60130 and ATSah_0_1G70900 and ATSah_0_2G15380 and ATSah_0_2G30860 and ATSah_0_3G30240 and ATSah_0_4G14820 and ATSah_0_5G64760 and AtCg00070 and AtCg00080 and AtCg00220 and AtCg00270 and AtCg00300 and AtCg00550 and AtCg00560 and AtCg00570 and AtCg00580 and AtCg00690 and AtCg00700.
- 2 H2O, water [chloroplast] + 4 H+, proton [chloroplast] + 4 Photon [chloroplast] + 2 Plastoquinone-9 [chloroplast] + 0.0101535 prot_G00236 [chloroplast] + 0.00851752 prot_G00247 [chloroplast] + 0.0043989 prot_G00294 [chloroplast] + 0.00585607 prot_G00357 [chloroplast] + 0.00411388 prot_G00602 [chloroplast] + 0.00354605 prot_G00645 [chloroplast] + 0.00334461 prot_G00899 [chloroplast] + 0.00747528 prot_G01087 [chloroplast] + 0.0106338 prot_G01424 [chloroplast] + 0.0266649 prot_G01579 [chloroplast] + 0.0170967 prot_G01637 [chloroplast] + 0.0033811 prot_G01673 [chloroplast] + 0.0118793 prot_G01693 [chloroplast] + 0.0144323 prot_P56761 [chloroplast] + 0.00342562 prot_P56779 [chloroplast] + 0.00150243 prot_P56781 [chloroplast] + 0.0025454 prot_P56782 [chloroplast] + 0.00239724 prot_P56790 [chloroplast] + 0.00163125 prot_P60129 [chloroplast] + 0.00139477 prot_P61839 [chloroplast] + 0.00161446 prot_P62095 [chloroplast] + 0.00152104 prot_P62100 [chloroplast] + 0.00138054 prot_P62109 [chloroplast] + 0.00172321 prot_P62113 [chloroplast] -> O2, oxygen [chloroplast] + 4 H+, proton [thylakoidLumen] + 2 Plastoquinol-9 [chloroplast]. photosystem II (EC 1.10.3.9), encoded by ATSah_0_CG10480 and ATSah_0_CG10980 and ATSah_0_CG11100 and ATSah_0_CG11420 and ATSah_0_1G15510 and ATSah_0_1G42560 and ATSah_0_1G60130 and ATSah_0_1G70900 and ATSah_0_2G15380 and ATSah_0_2G30860 and ATSah_0_3G30240 and ATSah_0_4G14820 and ATSah_0_5G64760 and AtCg00070 and AtCg00080 and AtCg00220 and AtCg00270 and AtCg00300 and AtCg00550 and AtCg00560 and AtCg00570 and AtCg00580 and AtCg00690 and AtCg00700.
- 2 H2O, water [chloroplast] + 4 H+, proton [chloroplast] + 4 Photon [chloroplast] + 2 Plastoquinone-9 [chloroplast] + 0.0101535 prot_G00236 [chloroplast] + 0.00851752 prot_G00247 [chloroplast] + 0.0043989 prot_G00294 [chloroplast] + 0.00585607 prot_G00357 [chloroplast] + 0.00411388 prot_G00602 [chloroplast] + 0.00354605 prot_G00645 [chloroplast] + 0.00334461 prot_G00899 [chloroplast] + 0.00747528 prot_G01087 [chloroplast] + 0.0106338 prot_G01424 [chloroplast] + 0.0266649 prot_G01579 [chloroplast] + 0.0170967 prot_G01637 [chloroplast] + 0.0033811 prot_G01701 [chloroplast] + 0.0118793 prot_G01719 [chloroplast] + 0.0144323 prot_P56761 [chloroplast] + 0.00342562 prot_P56779 [chloroplast] + 0.00150243 prot_P56781 [chloroplast] + 0.0025454 prot_P56782 [chloroplast] + 0.00239724 prot_P56790 [chloroplast] + 0.00163125 prot_P60129 [chloroplast] + 0.00139477 prot_P61839 [chloroplast] + 0.00161446 prot_P62095 [chloroplast] + 0.00152104 prot_P62100 [chloroplast] + 0.00138054 prot_P62109 [chloroplast] + 0.00172321 prot_P62113 [chloroplast] -> O2, oxygen [chloroplast] + 4 H+, proton [thylakoidLumen] + 2 Plastoquinol-9 [chloroplast]. photosystem II (EC 1.10.3.9), encoded by ATSah_0_CG10480 and ATSah_0_CG10890 and ATSah_0_CG10980 and ATSah_0_CG11620 and ATSah_0_1G15510 and ATSah_0_1G42560 and ATSah_0_1G60130 and ATSah_0_1G70900 and ATSah_0_2G15380 and ATSah_0_2G30860 and ATSah_0_3G30240 and ATSah_0_4G14820 and ATSah_0_5G64760 and AtCg00070 and AtCg00080 and AtCg00220 and AtCg00270 and AtCg00300 and AtCg00550 and AtCg00560 and AtCg00570 and AtCg00580 and AtCg00690 and AtCg00700.
- 2 H2O, water [chloroplast] + 4 H+, proton [chloroplast] + 4 Photon [chloroplast] + 2 Plastoquinone-9 [chloroplast] + 0.0101535 prot_G00236 [chloroplast] + 0.00851752 prot_G00247 [chloroplast] + 0.0043989 prot_G00294 [chloroplast] + 0.00585607 prot_G00357 [chloroplast] + 0.00411388 prot_G00602 [chloroplast] + 0.00354605 prot_G00645 [chloroplast] + 0.00334461 prot_G00899 [chloroplast] + 0.00747528 prot_G01087 [chloroplast] + 0.0106338 prot_G01424 [chloroplast] + 0.0266649 prot_G01579 [chloroplast] + 0.0033811 prot_G01591 [chloroplast] + 0.0170967 prot_G01712 [chloroplast] + 0.0118793 prot_G01719 [chloroplast] + 0.0144323 prot_P56761 [chloroplast] + 0.00342562 prot_P56779 [chloroplast] + 0.00150243 prot_P56781 [chloroplast] + 0.0025454 prot_P56782 [chloroplast] + 0.00239724 prot_P56790 [chloroplast] + 0.00163125 prot_P60129 [chloroplast] + 0.00139477 prot_P61839 [chloroplast] + 0.00161446 prot_P62095 [chloroplast] + 0.00152104 prot_P62100 [chloroplast] + 0.00138054 prot_P62109 [chloroplast] + 0.00172321 prot_P62113 [chloroplast] -> O2, oxygen [chloroplast] + 4 H+, proton [thylakoidLumen] + 2 Plastoquinol-9 [chloroplast]. photosystem II (EC 1.10.3.9), encoded by ATSah_0_CG10480 and ATSah_0_CG10880 and ATSah_0_CG10990 and ATSah_0_CG11620 and ATSah_0_1G15510 and ATSah_0_1G42560 and ATSah_0_1G60130 and ATSah_0_1G70900 and ATSah_0_2G15380 and ATSah_0_2G30860 and ATSah_0_3G30240 and ATSah_0_4G14820 and ATSah_0_5G64760 and AtCg00070 and AtCg00080 and AtCg00220 and AtCg00270 and AtCg00300 and AtCg00550 and AtCg00560 and AtCg00570 and AtCg00580 and AtCg00690 and AtCg00700.
- 2 H2O, water [chloroplast] + 4 H+, proton [chloroplast] + 4 Photon [chloroplast] + 2 Plastoquinone-9 [chloroplast] + 0.0101535 prot_G00236 [chloroplast] + 0.00851752 prot_G00247 [chloroplast] + 0.0043989 prot_G00294 [chloroplast] + 0.00585607 prot_G00357 [chloroplast] + 0.00411388 prot_G00602 [chloroplast] + 0.00354605 prot_G00645 [chloroplast] + 0.00334461 prot_G00899 [chloroplast] + 0.00747528 prot_G01087 [chloroplast] + 0.0106338 prot_G01424 [chloroplast] + 0.0170967 prot_G01606 [chloroplast] + 0.0266649 prot_G01623 [chloroplast] + 0.0118793 prot_G01693 [chloroplast] + 0.0033811 prot_G01701 [chloroplast] + 0.0144323 prot_P56761 [chloroplast] + 0.00342562 prot_P56779 [chloroplast] + 0.00150243 prot_P56781 [chloroplast] + 0.0025454 prot_P56782 [chloroplast] + 0.00239724 prot_P56790 [chloroplast] + 0.00163125 prot_P60129 [chloroplast] + 0.00139477 prot_P61839 [chloroplast] + 0.00161446 prot_P62095 [chloroplast] + 0.00152104 prot_P62100 [chloroplast] + 0.00138054 prot_P62109 [chloroplast] + 0.00172321 prot_P62113 [chloroplast] -> O2, oxygen [chloroplast] + 4 H+, proton [thylakoidLumen] + 2 Plastoquinol-9 [chloroplast]. photosystem II (EC 1.10.3.9), encoded by ATSah_0_CG10560 and ATSah_0_CG10890 and ATSah_0_CG11090 and ATSah_0_CG11420 and ATSah_0_1G15510 and ATSah_0_1G42560 and ATSah_0_1G60130 and ATSah_0_1G70900 and ATSah_0_2G15380 and ATSah_0_2G30860 and ATSah_0_3G30240 and ATSah_0_4G14820 and ATSah_0_5G64760 and AtCg00070 and AtCg00080 and AtCg00220 and AtCg00270 and AtCg00300 and AtCg00550 and AtCg00560 and AtCg00570 and AtCg00580 and AtCg00690 and AtCg00700.
- 2 H2O, water [chloroplast] + 4 H+, proton [chloroplast] + 4 Photon [chloroplast] + 2 Plastoquinone-9 [chloroplast] + 0.0101535 prot_G00236 [chloroplast] + 0.00851752 prot_G00247 [chloroplast] + 0.0043989 prot_G00294 [chloroplast] + 0.00585607 prot_G00357 [chloroplast] + 0.00411388 prot_G00602 [chloroplast] + 0.00354605 prot_G00645 [chloroplast] + 0.00334461 prot_G00899 [chloroplast] + 0.00747528 prot_G01087 [chloroplast] + 0.0106338 prot_G01424 [chloroplast] + 0.0266649 prot_G01623 [chloroplast] + 0.0033811 prot_G01673 [chloroplast] + 0.0118793 prot_G01693 [chloroplast] + 0.0170967 prot_G01712 [chloroplast] + 0.0144323 prot_P56761 [chloroplast] + 0.00342562 prot_P56779 [chloroplast] + 0.00150243 prot_P56781 [chloroplast] + 0.0025454 prot_P56782 [chloroplast] + 0.00239724 prot_P56790 [chloroplast] + 0.00163125 prot_P60129 [chloroplast] + 0.00139477 prot_P61839 [chloroplast] + 0.00161446 prot_P62095 [chloroplast] + 0.00152104 prot_P62100 [chloroplast] + 0.00138054 prot_P62109 [chloroplast] + 0.00172321 prot_P62113 [chloroplast] -> O2, oxygen [chloroplast] + 4 H+, proton [thylakoidLumen] + 2 Plastoquinol-9 [chloroplast]. photosystem II (EC 1.10.3.9), encoded by ATSah_0_CG10560 and ATSah_0_CG10880 and ATSah_0_CG11100 and ATSah_0_CG11420 and ATSah_0_1G15510 and ATSah_0_1G42560 and ATSah_0_1G60130 and ATSah_0_1G70900 and ATSah_0_2G15380 and ATSah_0_2G30860 and ATSah_0_3G30240 and ATSah_0_4G14820 and ATSah_0_5G64760 and AtCg00070 and AtCg00080 and AtCg00220 and AtCg00270 and AtCg00300 and AtCg00550 and AtCg00560 and AtCg00570 and AtCg00580 and AtCg00690 and AtCg00700.
- 2 H2O, water [chloroplast] + 4 H+, proton [chloroplast] + 4 Photon [chloroplast] + 2 Plastoquinone-9 [chloroplast] + 0.0101535 prot_G00236 [chloroplast] + 0.00851752 prot_G00247 [chloroplast] + 0.0043989 prot_G00294 [chloroplast] + 0.00585607 prot_G00357 [chloroplast] + 0.00411388 prot_G00602 [chloroplast] + 0.00354605 prot_G00645 [chloroplast] + 0.00334461 prot_G00899 [chloroplast] + 0.00721216 prot_G00996 [chloroplast] + 0.0106338 prot_G01424 [chloroplast] + 0.0033811 prot_G01591 [chloroplast] + 0.0170967 prot_G01606 [chloroplast] + 0.0118793 prot_G01693 [chloroplast] + 0.0266649 prot_G01722 [chloroplast] + 0.0144323 prot_P56761 [chloroplast] + 0.00342562 prot_P56779 [chloroplast] + 0.00150243 prot_P56781 [chloroplast] + 0.0025454 prot_P56782 [chloroplast] + 0.00239724 prot_P56790 [chloroplast] + 0.00163125 prot_P60129 [chloroplast] + 0.00139477 prot_P61839 [chloroplast] + 0.00161446 prot_P62095 [chloroplast] + 0.00152104 prot_P62100 [chloroplast] + 0.00138054 prot_P62109 [chloroplast] + 0.00172321 prot_P62113 [chloroplast] -> O2, oxygen [chloroplast] + 4 H+, proton [thylakoidLumen] + 2 Plastoquinol-9 [chloroplast]. photosystem II (EC 1.10.3.9), encoded by ATSah_0_CG10620 and ATSah_0_CG10990 and ATSah_0_CG11090 and ATSah_0_CG11420 and ATSah_0_1G15510 and ATSah_0_1G42560 and ATSah_0_1G60130 and ATSah_0_1G70900 and ATSah_0_2G15380 and ATSah_0_2G30860 and ATSah_0_3G30240 and ATSah_0_4G29200 and ATSah_0_5G64760 and AtCg00070 and AtCg00080 and AtCg00220 and AtCg00270 and AtCg00300 and AtCg00550 and AtCg00560 and AtCg00570 and AtCg00580 and AtCg00690 and AtCg00700.
- 2 H2O, water [chloroplast] + 4 H+, proton [chloroplast] + 4 Photon [chloroplast] + 2 Plastoquinone-9 [chloroplast] + 0.0101535 prot_G00236 [chloroplast] + 0.00851752 prot_G00247 [chloroplast] + 0.0043989 prot_G00294 [chloroplast] + 0.00585607 prot_G00357 [chloroplast] + 0.00411388 prot_G00602 [chloroplast] + 0.00354605 prot_G00645 [chloroplast] + 0.00334461 prot_G00899 [chloroplast] + 0.00747528 prot_G01087 [chloroplast] + 0.0106338 prot_G01424 [chloroplast] + 0.0170967 prot_G01637 [chloroplast] + 0.0118793 prot_G01693 [chloroplast] + 0.0033811 prot_G01701 [chloroplast] + 0.0266649 prot_G01737 [chloroplast] + 0.0144323 prot_P56761 [chloroplast] + 0.00342562 prot_P56779 [chloroplast] + 0.00150243 prot_P56781 [chloroplast] + 0.0025454 prot_P56782 [chloroplast] + 0.00239724 prot_P56790 [chloroplast] + 0.00163125 prot_P60129 [chloroplast] + 0.00139477 prot_P61839 [chloroplast] + 0.00161446 prot_P62095 [chloroplast] + 0.00152104 prot_P62100 [chloroplast] + 0.00138054 prot_P62109 [chloroplast] + 0.00172321 prot_P62113 [chloroplast] -> O2, oxygen [chloroplast] + 4 H+, proton [thylakoidLumen] + 2 Plastoquinol-9 [chloroplast]. photosystem II (EC 1.10.3.9), encoded by ATSah_0_CG10660 and ATSah_0_CG10890 and ATSah_0_CG10980 and ATSah_0_CG11420 and ATSah_0_1G15510 and ATSah_0_1G42560 and ATSah_0_1G60130 and ATSah_0_1G70900 and ATSah_0_2G15380 and ATSah_0_2G30860 and ATSah_0_3G30240 and ATSah_0_4G14820 and ATSah_0_5G64760 and AtCg00070 and AtCg00080 and AtCg00220 and AtCg00270 and AtCg00300 and AtCg00550 and AtCg00560 and AtCg00570 and AtCg00580 and AtCg00690 and AtCg00700.
- 2 H2O, water [chloroplast] + 4 H+, proton [chloroplast] + 4 Photon [chloroplast] + 2 Plastoquinone-9 [chloroplast] + 0.0101535 prot_G00236 [chloroplast] + 0.00851752 prot_G00247 [chloroplast] + 0.0043989 prot_G00294 [chloroplast] + 0.00585607 prot_G00357 [chloroplast] + 0.00411388 prot_G00602 [chloroplast] + 0.00354605 prot_G00645 [chloroplast] + 0.00334461 prot_G00899 [chloroplast] + 0.00747528 prot_G01087 [chloroplast] + 0.0106338 prot_G01424 [chloroplast] + 0.0033811 prot_G01591 [chloroplast] + 0.0118793 prot_G01693 [chloroplast] + 0.0170967 prot_G01712 [chloroplast] + 0.0266649 prot_G01737 [chloroplast] + 0.0144323 prot_P56761 [chloroplast] + 0.00342562 prot_P56779 [chloroplast] + 0.00150243 prot_P56781 [chloroplast] + 0.0025454 prot_P56782 [chloroplast] + 0.00239724 prot_P56790 [chloroplast] + 0.00163125 prot_P60129 [chloroplast] + 0.00139477 prot_P61839 [chloroplast] + 0.00161446 prot_P62095 [chloroplast] + 0.00152104 prot_P62100 [chloroplast] + 0.00138054 prot_P62109 [chloroplast] + 0.00172321 prot_P62113 [chloroplast] -> O2, oxygen [chloroplast] + 4 H+, proton [thylakoidLumen] + 2 Plastoquinol-9 [chloroplast]. photosystem II (EC 1.10.3.9), encoded by ATSah_0_CG10660 and ATSah_0_CG10880 and ATSah_0_CG10990 and ATSah_0_CG11420 and ATSah_0_1G15510 and ATSah_0_1G42560 and ATSah_0_1G60130 and ATSah_0_1G70900 and ATSah_0_2G15380 and ATSah_0_2G30860 and ATSah_0_3G30240 and ATSah_0_4G14820 and ATSah_0_5G64760 and AtCg00070 and AtCg00080 and AtCg00220 and AtCg00270 and AtCg00300 and AtCg00550 and AtCg00560 and AtCg00570 and AtCg00580 and AtCg00690 and AtCg00700.
- 2 H2O, water [chloroplast] + 4 H+, proton [chloroplast] + 4 Photon [chloroplast] + 2 Plastoquinone-9 [chloroplast] + 0.0101535 prot_G00236 [chloroplast] + 0.00851752 prot_G00247 [chloroplast] + 0.0043989 prot_G00294 [chloroplast] + 0.00585607 prot_G00357 [chloroplast] + 0.00411388 prot_G00602 [chloroplast] + 0.00354605 prot_G00645 [chloroplast] + 0.00334461 prot_G00899 [chloroplast] + 0.00747528 prot_G01087 [chloroplast] + 0.0106338 prot_G01424 [chloroplast] + 0.0033811 prot_G01591 [chloroplast] + 0.0266649 prot_G01623 [chloroplast] + 0.0170967 prot_G01637 [chloroplast] + 0.0118793 prot_G01693 [chloroplast] + 0.0144323 prot_P56761 [chloroplast] + 0.00342562 prot_P56779 [chloroplast] + 0.00150243 prot_P56781 [chloroplast] + 0.0025454 prot_P56782 [chloroplast] + 0.00239724 prot_P56790 [chloroplast] + 0.00163125 prot_P60129 [chloroplast] + 0.00139477 prot_P61839 [chloroplast] + 0.00161446 prot_P62095 [chloroplast] + 0.00152104 prot_P62100 [chloroplast] + 0.00138054 prot_P62109 [chloroplast] + 0.00172321 prot_P62113 [chloroplast] -> O2, oxygen [chloroplast] + 4 H+, proton [thylakoidLumen] + 2 Plastoquinol-9 [chloroplast]. photosystem II (EC 1.10.3.9), encoded by ATSah_0_CG10560 and ATSah_0_CG10980 and ATSah_0_CG10990 and ATSah_0_CG11420 and ATSah_0_1G15510 and ATSah_0_1G42560 and ATSah_0_1G60130 and ATSah_0_1G70900 and ATSah_0_2G15380 and ATSah_0_2G30860 and ATSah_0_3G30240 and ATSah_0_4G14820 and ATSah_0_5G64760 and AtCg00070 and AtCg00080 and AtCg00220 and AtCg00270 and AtCg00300 and AtCg00550 and AtCg00560 and AtCg00570 and AtCg00580 and AtCg00690 and AtCg00700.
- 2 H2O, water [chloroplast] + 4 H+, proton [chloroplast] + 4 Photon [chloroplast] + 2 Plastoquinone-9 [chloroplast] + 0.0101535 prot_G00236 [chloroplast] + 0.00851752 prot_G00247 [chloroplast] + 0.0043989 prot_G00294 [chloroplast] + 0.00585607 prot_G00357 [chloroplast] + 0.00411388 prot_G00602 [chloroplast] + 0.00354605 prot_G00645 [chloroplast] + 0.00334461 prot_G00899 [chloroplast] + 0.00747528 prot_G01087 [chloroplast] + 0.0106338 prot_G01424 [chloroplast] + 0.0266649 prot_G01623 [chloroplast] + 0.0033811 prot_G01701 [chloroplast] + 0.0170967 prot_G01712 [chloroplast] + 0.0118793 prot_G01719 [chloroplast] + 0.0144323 prot_P56761 [chloroplast] + 0.00342562 prot_P56779 [chloroplast] + 0.00150243 prot_P56781 [chloroplast] + 0.0025454 prot_P56782 [chloroplast] + 0.00239724 prot_P56790 [chloroplast] + 0.00163125 prot_P60129 [chloroplast] + 0.00139477 prot_P61839 [chloroplast] + 0.00161446 prot_P62095 [chloroplast] + 0.00152104 prot_P62100 [chloroplast] + 0.00138054 prot_P62109 [chloroplast] + 0.00172321 prot_P62113 [chloroplast] -> O2, oxygen [chloroplast] + 4 H+, proton [thylakoidLumen] + 2 Plastoquinol-9 [chloroplast]. photosystem II (EC 1.10.3.9), encoded by ATSah_0_CG10560 and ATSah_0_CG10880 and ATSah_0_CG10890 and ATSah_0_CG11620 and ATSah_0_1G15510 and ATSah_0_1G42560 and ATSah_0_1G60130 and ATSah_0_1G70900 and ATSah_0_2G15380 and ATSah_0_2G30860 and ATSah_0_3G30240 and ATSah_0_4G14820 and ATSah_0_5G64760 and AtCg00070 and AtCg00080 and AtCg00220 and AtCg00270 and AtCg00300 and AtCg00550 and AtCg00560 and AtCg00570 and AtCg00580 and AtCg00690 and AtCg00700.
- 2 H2O, water [chloroplast] + 4 H+, proton [chloroplast] + 4 Photon [chloroplast] + 2 Plastoquinone-9 [chloroplast] + 0.0101535 prot_G00236 [chloroplast] + 0.00851752 prot_G00247 [chloroplast] + 0.0043989 prot_G00294 [chloroplast] + 0.00585607 prot_G00357 [chloroplast] + 0.00411388 prot_G00602 [chloroplast] + 0.00354605 prot_G00645 [chloroplast] + 0.00334461 prot_G00899 [chloroplast] + 0.00747528 prot_G01087 [chloroplast] + 0.0106338 prot_G01424 [chloroplast] + 0.0170967 prot_G01637 [chloroplast] + 0.0118793 prot_G01693 [chloroplast] + 0.0033811 prot_G01701 [chloroplast] + 0.0266649 prot_G01722 [chloroplast] + 0.0144323 prot_P56761 [chloroplast] + 0.00342562 prot_P56779 [chloroplast] + 0.00150243 prot_P56781 [chloroplast] + 0.0025454 prot_P56782 [chloroplast] + 0.00239724 prot_P56790 [chloroplast] + 0.00163125 prot_P60129 [chloroplast] + 0.00139477 prot_P61839 [chloroplast] + 0.00161446 prot_P62095 [chloroplast] + 0.00152104 prot_P62100 [chloroplast] + 0.00138054 prot_P62109 [chloroplast] + 0.00172321 prot_P62113 [chloroplast] -> O2, oxygen [chloroplast] + 4 H+, proton [thylakoidLumen] + 2 Plastoquinol-9 [chloroplast]. photosystem II (EC 1.10.3.9), encoded by ATSah_0_CG10620 and ATSah_0_CG10890 and ATSah_0_CG10980 and ATSah_0_CG11420 and ATSah_0_1G15510 and ATSah_0_1G42560 and ATSah_0_1G60130 and ATSah_0_1G70900 and ATSah_0_2G15380 and ATSah_0_2G30860 and ATSah_0_3G30240 and ATSah_0_4G14820 and ATSah_0_5G64760 and AtCg00070 and AtCg00080 and AtCg00220 and AtCg00270 and AtCg00300 and AtCg00550 and AtCg00560 and AtCg00570 and AtCg00580 and AtCg00690 and AtCg00700.
- 2 H2O, water [chloroplast] + 4 H+, proton [chloroplast] + 4 Photon [chloroplast] + 2 Plastoquinone-9 [chloroplast] + 0.0101535 prot_G00236 [chloroplast] + 0.00851752 prot_G00247 [chloroplast] + 0.0043989 prot_G00294 [chloroplast] + 0.00585607 prot_G00357 [chloroplast] + 0.00411388 prot_G00602 [chloroplast] + 0.00354605 prot_G00645 [chloroplast] + 0.00334461 prot_G00899 [chloroplast] + 0.00747528 prot_G01087 [chloroplast] + 0.0106338 prot_G01424 [chloroplast] + 0.0033811 prot_G01591 [chloroplast] + 0.0118793 prot_G01693 [chloroplast] + 0.0170967 prot_G01712 [chloroplast] + 0.0266649 prot_G01722 [chloroplast] + 0.0144323 prot_P56761 [chloroplast] + 0.00342562 prot_P56779 [chloroplast] + 0.00150243 prot_P56781 [chloroplast] + 0.0025454 prot_P56782 [chloroplast] + 0.00239724 prot_P56790 [chloroplast] + 0.00163125 prot_P60129 [chloroplast] + 0.00139477 prot_P61839 [chloroplast] + 0.00161446 prot_P62095 [chloroplast] + 0.00152104 prot_P62100 [chloroplast] + 0.00138054 prot_P62109 [chloroplast] + 0.00172321 prot_P62113 [chloroplast] -> O2, oxygen [chloroplast] + 4 H+, proton [thylakoidLumen] + 2 Plastoquinol-9 [chloroplast]. photosystem II (EC 1.10.3.9), encoded by ATSah_0_CG10620 and ATSah_0_CG10880 and ATSah_0_CG10990 and ATSah_0_CG11420 and ATSah_0_1G15510 and ATSah_0_1G42560 and ATSah_0_1G60130 and ATSah_0_1G70900 and ATSah_0_2G15380 and ATSah_0_2G30860 and ATSah_0_3G30240 and ATSah_0_4G14820 and ATSah_0_5G64760 and AtCg00070 and AtCg00080 and AtCg00220 and AtCg00270 and AtCg00300 and AtCg00550 and AtCg00560 and AtCg00570 and AtCg00580 and AtCg00690 and AtCg00700.
- 2 H2O, water [chloroplast] + 4 H+, proton [chloroplast] + 4 Photon [chloroplast] + 2 Plastoquinone-9 [chloroplast] + 0.0101535 prot_G00236 [chloroplast] + 0.00851752 prot_G00247 [chloroplast] + 0.0043989 prot_G00294 [chloroplast] + 0.00585607 prot_G00357 [chloroplast] + 0.00411388 prot_G00602 [chloroplast] + 0.00354605 prot_G00645 [chloroplast] + 0.00334461 prot_G00899 [chloroplast] + 0.00747528 prot_G01087 [chloroplast] + 0.0106338 prot_G01424 [chloroplast] + 0.0033811 prot_G01591 [chloroplast] + 0.0170967 prot_G01606 [chloroplast] + 0.0118793 prot_G01719 [chloroplast] + 0.0266649 prot_G01748 [chloroplast] + 0.0144323 prot_P56761 [chloroplast] + 0.00342562 prot_P56779 [chloroplast] + 0.00150243 prot_P56781 [chloroplast] + 0.0025454 prot_P56782 [chloroplast] + 0.00239724 prot_P56790 [chloroplast] + 0.00163125 prot_P60129 [chloroplast] + 0.00139477 prot_P61839 [chloroplast] + 0.00161446 prot_P62095 [chloroplast] + 0.00152104 prot_P62100 [chloroplast] + 0.00138054 prot_P62109 [chloroplast] + 0.00172321 prot_P62113 [chloroplast] -> O2, oxygen [chloroplast] + 4 H+, proton [thylakoidLumen] + 2 Plastoquinol-9 [chloroplast]. photosystem II (EC 1.10.3.9), encoded by ATSah_0_CG10210 and ATSah_0_CG10990 and ATSah_0_CG11090 and ATSah_0_CG11620 and ATSah_0_1G15510 and ATSah_0_1G42560 and ATSah_0_1G60130 and ATSah_0_1G70900 and ATSah_0_2G15380 and ATSah_0_2G30860 and ATSah_0_3G30240 and ATSah_0_4G14820 and ATSah_0_5G64760 and AtCg00070 and AtCg00080 and AtCg00220 and AtCg00270 and AtCg00300 and AtCg00550 and AtCg00560 and AtCg00570 and AtCg00580 and AtCg00690 and AtCg00700.
- 2 H2O, water [chloroplast] + 4 H+, proton [chloroplast] + 4 Photon [chloroplast] + 2 Plastoquinone-9 [chloroplast] + 0.0101535 prot_G00236 [chloroplast] + 0.00851752 prot_G00247 [chloroplast] + 0.0043989 prot_G00294 [chloroplast] + 0.00585607 prot_G00357 [chloroplast] + 0.00411388 prot_G00602 [chloroplast] + 0.00354605 prot_G00645 [chloroplast] + 0.00334461 prot_G00899 [chloroplast] + 0.00747528 prot_G01087 [chloroplast] + 0.0106338 prot_G01424 [chloroplast] + 0.0170967 prot_G01637 [chloroplast] + 0.0033811 prot_G01673 [chloroplast] + 0.0118793 prot_G01719 [chloroplast] + 0.0266649 prot_G01748 [chloroplast] + 0.0144323 prot_P56761 [chloroplast] + 0.00342562 prot_P56779 [chloroplast] + 0.00150243 prot_P56781 [chloroplast] + 0.0025454 prot_P56782 [chloroplast] + 0.00239724 prot_P56790 [chloroplast] + 0.00163125 prot_P60129 [chloroplast] + 0.00139477 prot_P61839 [chloroplast] + 0.00161446 prot_P62095 [chloroplast] + 0.00152104 prot_P62100 [chloroplast] + 0.00138054 prot_P62109 [chloroplast] + 0.00172321 prot_P62113 [chloroplast] -> O2, oxygen [chloroplast] + 4 H+, proton [thylakoidLumen] + 2 Plastoquinol-9 [chloroplast]. photosystem II (EC 1.10.3.9), encoded by ATSah_0_CG10210 and ATSah_0_CG10980 and ATSah_0_CG11100 and ATSah_0_CG11620 and ATSah_0_1G15510 and ATSah_0_1G42560 and ATSah_0_1G60130 and ATSah_0_1G70900 and ATSah_0_2G15380 and ATSah_0_2G30860 and ATSah_0_3G30240 and ATSah_0_4G14820 and ATSah_0_5G64760 and AtCg00070 and AtCg00080 and AtCg00220 and AtCg00270 and AtCg00300 and AtCg00550 and AtCg00560 and AtCg00570 and AtCg00580 and AtCg00690 and AtCg00700.
- 2 H2O, water [chloroplast] + 4 H+, proton [chloroplast] + 4 Photon [chloroplast] + 2 Plastoquinone-9 [chloroplast] + 0.0101535 prot_G00236 [chloroplast] + 0.00851752 prot_G00247 [chloroplast] + 0.0043989 prot_G00294 [chloroplast] + 0.00585607 prot_G00357 [chloroplast] + 0.00411388 prot_G00602 [chloroplast] + 0.00354605 prot_G00645 [chloroplast] + 0.00334461 prot_G00899 [chloroplast] + 0.00747528 prot_G01087 [chloroplast] + 0.0106338 prot_G01424 [chloroplast] + 0.0266649 prot_G01579 [chloroplast] + 0.0170967 prot_G01606 [chloroplast] + 0.0118793 prot_G01693 [chloroplast] + 0.0033811 prot_G01701 [chloroplast] + 0.0144323 prot_P56761 [chloroplast] + 0.00342562 prot_P56779 [chloroplast] + 0.00150243 prot_P56781 [chloroplast] + 0.0025454 prot_P56782 [chloroplast] + 0.00239724 prot_P56790 [chloroplast] + 0.00163125 prot_P60129 [chloroplast] + 0.00139477 prot_P61839 [chloroplast] + 0.00161446 prot_P62095 [chloroplast] + 0.00152104 prot_P62100 [chloroplast] + 0.00138054 prot_P62109 [chloroplast] + 0.00172321 prot_P62113 [chloroplast] -> O2, oxygen [chloroplast] + 4 H+, proton [thylakoidLumen] + 2 Plastoquinol-9 [chloroplast]. photosystem II (EC 1.10.3.9), encoded by ATSah_0_CG10480 and ATSah_0_CG10890 and ATSah_0_CG11090 and ATSah_0_CG11420 and ATSah_0_1G15510 and ATSah_0_1G42560 and ATSah_0_1G60130 and ATSah_0_1G70900 and ATSah_0_2G15380 and ATSah_0_2G30860 and ATSah_0_3G30240 and ATSah_0_4G14820 and ATSah_0_5G64760 and AtCg00070 and AtCg00080 and AtCg00220 and AtCg00270 and AtCg00300 and AtCg00550 and AtCg00560 and AtCg00570 and AtCg00580 and AtCg00690 and AtCg00700.
- 2 H2O, water [chloroplast] + 4 H+, proton [chloroplast] + 4 Photon [chloroplast] + 2 Plastoquinone-9 [chloroplast] + 0.0101535 prot_G00236 [chloroplast] + 0.00851752 prot_G00247 [chloroplast] + 0.0043989 prot_G00294 [chloroplast] + 0.00585607 prot_G00357 [chloroplast] + 0.00411388 prot_G00602 [chloroplast] + 0.00354605 prot_G00645 [chloroplast] + 0.00334461 prot_G00899 [chloroplast] + 0.00747528 prot_G01087 [chloroplast] + 0.0106338 prot_G01424 [chloroplast] + 0.0266649 prot_G01579 [chloroplast] + 0.0033811 prot_G01673 [chloroplast] + 0.0118793 prot_G01693 [chloroplast] + 0.0170967 prot_G01712 [chloroplast] + 0.0144323 prot_P56761 [chloroplast] + 0.00342562 prot_P56779 [chloroplast] + 0.00150243 prot_P56781 [chloroplast] + 0.0025454 prot_P56782 [chloroplast] + 0.00239724 prot_P56790 [chloroplast] + 0.00163125 prot_P60129 [chloroplast] + 0.00139477 prot_P61839 [chloroplast] + 0.00161446 prot_P62095 [chloroplast] + 0.00152104 prot_P62100 [chloroplast] + 0.00138054 prot_P62109 [chloroplast] + 0.00172321 prot_P62113 [chloroplast] -> O2, oxygen [chloroplast] + 4 H+, proton [thylakoidLumen] + 2 Plastoquinol-9 [chloroplast]. photosystem II (EC 1.10.3.9), encoded by ATSah_0_CG10480 and ATSah_0_CG10880 and ATSah_0_CG11100 and ATSah_0_CG11420 and ATSah_0_1G15510 and ATSah_0_1G42560 and ATSah_0_1G60130 and ATSah_0_1G70900 and ATSah_0_2G15380 and ATSah_0_2G30860 and ATSah_0_3G30240 and ATSah_0_4G14820 and ATSah_0_5G64760 and AtCg00070 and AtCg00080 and AtCg00220 and AtCg00270 and AtCg00300 and AtCg00550 and AtCg00560 and AtCg00570 and AtCg00580 and AtCg00690 and AtCg00700.

Subsystem: Water-water cycle